unknown_taxon_SEED_model (freiburgermsu/CommScores): beta-Alanine metabolism
Organism: an organism or community that the file does not name
4 reactions and 27 genes.
The model file names no subsystems; reactions are grouped by the subsystem or pathway that their identifiers have in BiGG, VMH, KEGG or MetaCyc, so a group may be only a fragment of its pathway.

1. 3 Oxopropanoate NAD plus oxidoreductase decarboxylating CoA acetylating (rxn00501_c0), EC 1.2.1.18, 1.2.1.27
   NAD + CoA + 3-Oxopropanoate <-> NADH + CO2 + Acetyl-CoA  (cytosol)
   Genes: PR1_S14_assembly.RAST.CDS.4978 or PR1_S14_assembly.RAST.CDS.4978_mRNA

2. L-Alanine:3-oxopropanoate aminotransferase (rxn00656_c0), EC 2.6.1.18
   L-Alanine + 3-Oxopropanoate <-> Pyruvate + beta-Alanine  (cytosol)
   Genes: PR1_S14_assembly.RAST.CDS.2 or PR1_S14_assembly.RAST.CDS.2_mRNA or PR1_S14_assembly.RAST.CDS.688 or PR1_S14_assembly.RAST.CDS.688_mRNA

3. 3 aminopropanal NAD plus oxidoreductase (rxn00653_c0), EC 1.2.1.-, 1.2.1.19, 1.2.1.3
   NADH + 2 H+ + beta-Alanine <-> H2O + NAD + 3-Aminopropanal  (cytosol)
   Genes: PR1_S14_assembly.RAST.CDS.2214 or PR1_S14_assembly.RAST.CDS.2214_mRNA or PR1_S14_assembly.RAST.CDS.2357 or PR1_S14_assembly.RAST.CDS.2357_mRNA or PR1_S14_assembly.RAST.CDS.2583 or PR1_S14_assembly.RAST.CDS.2583_mRNA or PR1_S14_assembly.RAST.CDS.2860 or PR1_S14_assembly.RAST.CDS.2860_mRNA or PR1_S14_assembly.RAST.CDS.2864 or PR1_S14_assembly.RAST.CDS.2864_mRNA or PR1_S14_assembly.RAST.CDS.2871 or PR1_S14_assembly.RAST.CDS.2871_mRNA or PR1_S14_assembly.RAST.CDS.3952 or PR1_S14_assembly.RAST.CDS.3952_mRNA or PR1_S14_assembly.RAST.CDS.5101 or PR1_S14_assembly.RAST.CDS.5101_mRNA or PR1_S14_assembly.RAST.CDS.628 or PR1_S14_assembly.RAST.CDS.811 or PR1_S14_assembly.RAST.CDS.811_mRNA

4. Pantoate beta alanine ligase AMP forming (rxn01791_c0), EC 6.3.2.1
   ATP + beta-Alanine + Pantoate -> PPi + AMP + 2 H+ + PAN  (cytosol)
   Genes: PR1_S14_assembly.RAST.CDS.2403 or PR1_S14_assembly.RAST.CDS.2403_mRNA

Genes: PR1_S14_assembly.RAST.CDS.4978, PR1_S14_assembly.RAST.CDS.4978_mRNA, PR1_S14_assembly.RAST.CDS.2, PR1_S14_assembly.RAST.CDS.2_mRNA, PR1_S14_assembly.RAST.CDS.688, PR1_S14_assembly.RAST.CDS.688_mRNA, PR1_S14_assembly.RAST.CDS.2214, PR1_S14_assembly.RAST.CDS.2214_mRNA, PR1_S14_assembly.RAST.CDS.2357, PR1_S14_assembly.RAST.CDS.2357_mRNA, PR1_S14_assembly.RAST.CDS.2583, PR1_S14_assembly.RAST.CDS.2583_mRNA, PR1_S14_assembly.RAST.CDS.2860, PR1_S14_assembly.RAST.CDS.2860_mRNA, PR1_S14_assembly.RAST.CDS.2864, PR1_S14_assembly.RAST.CDS.2864_mRNA, PR1_S14_assembly.RAST.CDS.2871, PR1_S14_assembly.RAST.CDS.2871_mRNA, PR1_S14_assembly.RAST.CDS.3952, PR1_S14_assembly.RAST.CDS.3952_mRNA, PR1_S14_assembly.RAST.CDS.5101, PR1_S14_assembly.RAST.CDS.5101_mRNA, PR1_S14_assembly.RAST.CDS.628, PR1_S14_assembly.RAST.CDS.811, PR1_S14_assembly.RAST.CDS.811_mRNA, PR1_S14_assembly.RAST.CDS.2403, PR1_S14_assembly.RAST.CDS.2403_mRNA